A KEGG organism pathway
Organism: Mycobacterium tuberculosis EAI5/NITR206 (Prokaryotes > Bacteria > Actinomycetota > Mycobacterium)
Genes are placed on KEGG's reference pathway by orthology. The organism may not use every step.

## Genes
  J114_19625: endonuclease III [K10773; EC 3.2.2.-, 4.2.99.18]
  J114_15900: uracil-DNA glycosylase [K03648; EC 3.2.2.27]
  J114_19190: adenine glycosylase [K03575; EC 3.2.2.31]
  J114_09020: 3-methyladenine DNA glycosylase [K03652; EC 3.2.2.21]
  J114_05055: formamidopyrimidine-DNA glycosylase [K10563; EC 3.2.2.23, 4.2.99.18]
  J114_15615: formamidopyrimidine/5-formyluracil/5-hydroxymethyluracil DNA glycosylase [K10563; EC 3.2.2.23, 4.2.99.18]
  J114_13195: DNA glycosylase [K05522; EC 3.2.2.-, 4.2.99.18]
  J114_17675: endonuclease VIII [K05522; EC 3.2.2.-, 4.2.99.18]
  J114_07090: ada regulatory protein alkA [K13529; EC 3.2.2.21]
  J114_06525: DNA-3-methyladenine glycosylase I [K01246; EC 3.2.2.20]
  J114_06785: hypothetical protein [K21929; EC 3.2.2.27]
  J114_02270: exodeoxyribonuclease III [K01142; EC 3.1.11.2]
  J114_03580: endonuclease IV [K01151; EC 3.1.21.2]
  J114_08705: DNA polymerase I [K02335; EC 2.7.7.7]
  ligA (J114_16105): NAD-dependent DNA ligase LigA [K01972; EC 6.5.1.2]

The pathway described above: Base excision repair - Mycobacterium tuberculosis EAI5/NITR206
KEGG pathway mtue03410
Class: Genetic Information Processing > Replication and repair

Base excision repair (BER) is the predominant DNA damage repair pathway for the processing of small base lesions, derived from oxidation and alkylation damages. BER is normally defined as DNA repair initiated by lesion-specific DNA glycosylases and completed by either of the two sub-pathways: short-patch BER where only one nucleotide is replaced and long-patch BER where 2-13 nucleotides are replaced. Each sub-pathway of BER relies on the formation of protein complexes that assemble at the site of the DNA lesion and facilitate repair in a coordinated fashion. This process of complex formation appears to provide an increase in specificity and efficiency to the BER pathway, thereby facilitating the maintenance of genome integrity by preventing the accumulation of highly toxic repair intermediates.
